Peptidoglycan biosynthesis - Erythrobacter litoralis HTCC2594
KEGG pathway eli00550
Organism: Erythrobacter litoralis HTCC2594 (Prokaryotes > Bacteria > Alphaproteobacteria > Erythrobacter)
Projected from a reference pathway through KEGG orthologs, so not all of it need apply to this organism.
Class: Metabolism > Glycan biosynthesis and metabolism

Peptidoglycan is a macromolecule made of long aminosugar strands cross-linked by short peptides. It forms the cell wall in bacteria surrounding the cytoplasmic membrane. The glycan strands are typically comprised of repeating N-acetylglucosamine (GlcNAc) and N-acetylmuramic acid (MurNAc) disaccharides. Each MurNAc is linked to a peptide of three to five amino acid residues. Disaccharide subunits are first assembled on the cytoplasmic side of the bacterial membrane on a polyisoprenoid anchor (lipid I and II). Polymerization of disaccharide subunits by transglycosylases and cross-linking of glycan strands by transpeptidases occur on the other side of the membrane. Bacterial cell wall biosynthesis inhibitors form a major class of antibiotics.

## Reactions
UDP-N-acetyl-alpha-D-glucosamine => UDP-N-acetyl-3-(1-carboxyvinyl)-D-glucosamine. Phosphoenolpyruvate + UDP-N-acetyl-alpha-D-glucosamine <=> UDP-N-acetyl-3-(1-carboxyvinyl)-D-glucosamine + Orthophosphate (R00660, EC 2.5.1.7). Catalysed by UDP-N-acetylglucosamine 1-carboxyvinyltransferase: ELI_12305.
UDP-N-acetyl-3-(1-carboxyvinyl)-D-glucosamine => UDP-N-acetylmuramate. UDP-N-acetylmuramate + NAD+ <=> UDP-N-acetyl-3-(1-carboxyvinyl)-D-glucosamine + NADH + H+ (R03191, EC 1.3.1.98). Catalysed by UDP-N-acetylmuramate dehydrogenase: ELI_01805.
UDP-N-acetylmuramate => UDP-N-acetylmuramoyl-L-alanine. ATP + UDP-N-acetylmuramate + L-Alanine <=> ADP + Orthophosphate + UDP-N-acetylmuramoyl-L-alanine (R03193, EC 6.3.2.8). Catalysed by UDP-N-acetylmuramate--alanine ligase: ELI_01800, ELI_07350.
UDP-N-acetylmuramoyl-L-alanine => UDP-N-acetylmuramoyl-L-alanyl-D-glutamate. ATP + UDP-N-acetylmuramoyl-L-alanine + D-Glutamate <=> ADP + Orthophosphate + UDP-N-acetylmuramoyl-L-alanyl-D-glutamate (R02783, EC 6.3.2.9). Catalysed by UDP-N-acetylmuramoylalanine--D-glutamate ligase: ELI_01785.
UDP-N-acetylmuramoyl-L-alanyl-gamma-D-glutamyl-L-lysine + D-Alanyl-D-alanine => UDPMurNAc(oyl-L-Ala-D-gamma-Glu-L-Lys-D-Ala-D-Ala). ATP + UDP-N-acetylmuramoyl-L-alanyl-gamma-D-glutamyl-L-lysine + D-Alanyl-D-alanine <=> ADP + Orthophosphate + UDPMurNAc(oyl-L-Ala-D-gamma-Glu-L-Lys-D-Ala-D-Ala) (R04573, EC 6.3.2.10). Catalysed by UDP-N-acetylmuramoyl-tripeptide--D-alanyl-D-alanine ligase: ELI_01775.
UDPMurNAc(oyl-L-Ala-D-gamma-Glu-L-Lys-D-Ala-D-Ala) + di-trans,poly-cis-Undecaprenyl phosphate => MurAc(oyl-L-Ala-D-gamma-Glu-L-Lys-D-Ala-D-Ala)-diphospho-undecaprenol. UDPMurNAc(oyl-L-Ala-D-gamma-Glu-L-Lys-D-Ala-D-Ala) + di-trans,poly-cis-Undecaprenyl phosphate <=> UMP + MurAc(oyl-L-Ala-D-gamma-Glu-L-Lys-D-Ala-D-Ala)-diphospho-undecaprenol (R05629, EC 2.7.8.13). Catalysed by phospho-N-acetylmuramoyl-pentapeptide-transferase: ELI_01780.
MurAc(oyl-L-Ala-D-gamma-Glu-L-Lys-D-Ala-D-Ala)-diphospho-undecaprenol => Undecaprenyl-diphospho-N-acetylmuramoyl-(N-acetylglucosamine)-L-alanyl-gamma-D-glutamyl-L-lysyl-D-alanyl-D-alanine. MurAc(oyl-L-Ala-D-gamma-Glu-L-Lys-D-Ala-D-Ala)-diphospho-undecaprenol + UDP-N-acetyl-alpha-D-glucosamine <=> Undecaprenyl-diphospho-N-acetylmuramoyl-(N-acetylglucosamine)-L-alanyl-gamma-D-glutamyl-L-lysyl-D-alanyl-D-alanine + UDP (R05662, EC 2.4.1.227). Catalysed by UDP-N-acetylglucosamine--N-acetylmuramyl-(pentapeptide) pyrophosphoryl-undecaprenol N-acetylglucosamine transferase: ELI_01795.
UDP-N-acetylmuramoyl-L-alanyl-D-glutamate => UDP-N-acetylmuramoyl-L-alanyl-gamma-D-glutamyl-meso-2,6-diaminopimelate. ATP + UDP-N-acetylmuramoyl-L-alanyl-D-glutamate + meso-2,6-Diaminoheptanedioate <=> ADP + Orthophosphate + UDP-N-acetylmuramoyl-L-alanyl-gamma-D-glutamyl-meso-2,6-diaminopimelate (R02788, EC 6.3.2.13). Catalysed by UDP-N-acetylmuramoyl-L-alanyl-D-glutamate--2,6-diaminopimelate ligase: ELI_01770.
UDP-N-acetylmuramoyl-L-alanyl-gamma-D-glutamyl-meso-2,6-diaminopimelate + D-Alanyl-D-alanine => UDP-N-acetylmuramoyl-L-alanyl-D-glutamyl-6-carboxy-L-lysyl-D-alanyl-D-alanine. ATP + UDP-N-acetylmuramoyl-L-alanyl-gamma-D-glutamyl-meso-2,6-diaminopimelate + D-Alanyl-D-alanine <=> ADP + Orthophosphate + UDP-N-acetylmuramoyl-L-alanyl-D-glutamyl-6-carboxy-L-lysyl-D-alanyl-D-alanine (R04617, EC 6.3.2.10). Catalysed by UDP-N-acetylmuramoyl-tripeptide--D-alanyl-D-alanine ligase: ELI_01775.
UDP-N-acetylmuramoyl-L-alanyl-D-glutamyl-6-carboxy-L-lysyl-D-alanyl-D-alanine + di-trans,poly-cis-Undecaprenyl phosphate => Undecaprenyl-diphospho-N-acetylmuramoyl-L-alanyl-D-glutamyl-meso-2,6-diaminopimeloyl-D-alanyl-D-alanine. UDP-N-acetylmuramoyl-L-alanyl-D-glutamyl-6-carboxy-L-lysyl-D-alanyl-D-alanine + di-trans,poly-cis-Undecaprenyl phosphate <=> UMP + Undecaprenyl-diphospho-N-acetylmuramoyl-L-alanyl-D-glutamyl-meso-2,6-diaminopimeloyl-D-alanyl-D-alanine (R05630, EC 2.7.8.13). Catalysed by phospho-N-acetylmuramoyl-pentapeptide-transferase: ELI_01780.
Undecaprenyl-diphospho-N-acetylmuramoyl-L-alanyl-D-glutamyl-meso-2,6-diaminopimeloyl-D-alanyl-D-alanine => Undecaprenyl-diphospho-N-acetylmuramoyl-(N-acetylglucosamine)-L-alanyl-D-glutamyl-meso-2,6-diaminopimeloyl-D-alanyl-D-alanine. Undecaprenyl-diphospho-N-acetylmuramoyl-L-alanyl-D-glutamyl-meso-2,6-diaminopimeloyl-D-alanyl-D-alanine + UDP-N-acetyl-alpha-D-glucosamine <=> Undecaprenyl-diphospho-N-acetylmuramoyl-(N-acetylglucosamine)-L-alanyl-D-glutamyl-meso-2,6-diaminopimeloyl-D-alanyl-D-alanine + UDP (R05032, EC 2.4.1.227). Catalysed by UDP-N-acetylglucosamine--N-acetylmuramyl-(pentapeptide) pyrophosphoryl-undecaprenol N-acetylglucosamine transferase: ELI_01795.
UDP-N-acetyl-3-(1-carboxyvinyl)-D-glucosamine => UDP-N-acetylmuramate. UDP-N-acetylmuramate + NADP+ <=> UDP-N-acetyl-3-(1-carboxyvinyl)-D-glucosamine + NADPH + H+ (R03192, EC 1.3.1.98). Catalysed by UDP-N-acetylmuramate dehydrogenase: ELI_01805.
D-Alanine <=> D-Alanyl-D-alanine. ATP + 2 D-Alanine <=> ADP + Orthophosphate + D-Alanyl-D-alanine (R01150, EC 6.3.2.4). Catalysed by D-alanine-D-alanine ligase: ELI_01810, ELI_06785.
trans,trans-Farnesyl diphosphate => di-trans,poly-cis-Undecaprenyl diphosphate. trans,trans-Farnesyl diphosphate + 8 Isopentenyl diphosphate <=> di-trans,poly-cis-Undecaprenyl diphosphate + 8 Diphosphate (R06447, EC 2.5.1.31). Catalysed by undecaprenyl diphosphate synthase: ELI_03795.
di-trans,poly-cis-Undecaprenyl diphosphate => di-trans,poly-cis-Undecaprenyl phosphate. di-trans,poly-cis-Undecaprenyl diphosphate + H2O <=> di-trans,poly-cis-Undecaprenyl phosphate + Orthophosphate (R05627, EC 3.6.1.27). Catalysed by undecaprenyl-diphosphatase: ELI_12065.

## Other genes on the map
ELI_01170: monofunctional biosynthetic peptidoglycan transglycosylase [K03814; EC 2.4.99.28]
ELI_06760: membrane carboxypeptidase [K05366; EC 2.4.99.28, 3.4.16.4]
ELI_11345: membrane carboxypeptidase [K05366; EC 2.4.99.28, 3.4.16.4]
ELI_02675: penicillin-binding protein, 1A family protein [K05366; EC 2.4.99.28, 3.4.16.4]
ELI_05775: cell division protein [K05515; EC 3.4.16.4]
ELI_01765: penicillin-binding protein [K03587; EC 3.4.16.4]
ELI_06210: D-alanyl-D-alanine carboxypeptidase [K07258; EC 3.4.16.4]
